One subsystem of KBase model GCF_000959725.1, a genome-scale metabolic model of Burkholderia gladioli: 3 reactions and 7 genes.
The model file names no subsystems; reactions are grouped by the subsystem or pathway that their identifiers have in BiGG, VMH, KEGG or MetaCyc, so a group may be only a fragment of its pathway.

- H2O [cytosol] => H2O [extracellular space]. H2Ot5, no gene assigned.
- L-Glutamate [extracellular space] + H+ [extracellular space] <=> L-Glutamate [cytosol] + H+ [cytosol]. GLUt2, encoded by BM43_RS11470 or BM43_RS08910.
- L-Lysine [cytosol] + H+ [extracellular space] <=> L-Lysine [extracellular space] + H+ [cytosol]. L-lysine transport out via proton antiport reversible, encoded by BM43_RS14900 and BM43_RS02995 and BM43_RS21655 and BM43_RS14820 and BM43_RS17510.

Subsystem: Transport, Vacuolar